# Cardiolipin Biosynthesis CL(a-13:0/i-14:0/i-22:0/i-20:0) (SMP0046200, PW047106)

Organism: Homo sapiens
Category: Disease

## Reactions and transport
1. NADH + Dihydroxyacetone phosphate + Hydrogen Ion => NAD + Glycerol 3-phosphate; enzyme: Glycerol-3-phosphate dehydrogenase [NAD(+)], cytoplasmic (GPD1)
2. Anteisotridecanoyl-CoA + Glycerol 3-phosphate => Coenzyme A + LPA(a-13:0/0:0); enzyme: Glycerol-3-phosphate acyltransferase 1, mitochondrial (GPAM)
3. LPA(a-13:0/0:0) + Isotetradecanoyl-CoA => Coenzyme A + PA(a-13:0/i-14:0); enzyme: 1-acyl-sn-glycerol-3-phosphate acyltransferase epsilon (AGPAT5)
4. Cytidine triphosphate + PA(a-13:0/i-14:0) => CDP-DG(a-13:0/i-14:0) + Pyrophosphate; enzyme: Phosphatidate cytidylyltransferase 2 (CDS2); EC 2.7.7.41
5. CDP-DG(a-13:0/i-14:0) + Glycerol 3-phosphate => Cytidine monophosphate + PGP(a-13:0/i-14:0); enzyme: CDP-diacylglycerol--glycerol-3-phosphate 3-phosphatidyltransferase, mitochondrial (PGS1); EC 2.7.8.5
6. Water + PGP(a-13:0/i-14:0) => PG(a-13:0/i-14:0) + Phosphate; enzyme: Phosphatidylglycerophosphatase and protein-tyrosine phosphatase 1 (PTPMT1)
7. PG(a-13:0/i-14:0) + CDP-DG(i-22:0/i-20:0) => Cytidine monophosphate + CL(a-13:0/i-14:0/i-22:0/i-20:0); enzyme: Cardiolipin synthase (CRLS1)

## Linked pathways
Glycolysis via Dihydroxyacetone phosphate

## Proteins
Phosphatidate cytidylyltransferase 2 (CDS2, O95674); Cardiolipin synthase (CRLS1, Q9UJA2); CDP-diacylglycerol--glycerol-3-phosphate 3-phosphatidyltransferase, mitochondrial (PGS1, Q32NB8); Glycerol-3-phosphate acyltransferase 1, mitochondrial (GPAM, Q9HCL2); Glycerol-3-phosphate dehydrogenase [NAD(+)], cytoplasmic (GPD1, P21695); Phosphatidylglycerophosphatase and protein-tyrosine phosphatase 1 (PTPMT1, Q8WUK0); 1-acyl-sn-glycerol-3-phosphate acyltransferase epsilon (AGPAT5, Q9NUQ2)

## Metabolites
Anteisotridecanoyl-CoA; CDP-DG(a-13:0/i-14:0); CDP-DG(i-22:0/i-20:0); CL(a-13:0/i-14:0/i-22:0/i-20:0); Coenzyme A; Cytidine monophosphate; Cytidine triphosphate; Dihydroxyacetone phosphate; Glycerol 3-phosphate; Hydrogen Ion; Isotetradecanoyl-CoA; LPA(a-13:0/0:0); NAD; NADH; PA(a-13:0/i-14:0); PG(a-13:0/i-14:0); PGP(a-13:0/i-14:0); Phosphate; Pyrophosphate; Water

## Description
Cardiolipin (CL) is an important component of the inner mitochondrial membrane where it constitutes about 20% of the total lipid composition. It is essential for the optimal function of numerous enzymes that are involved in mitochondrial energy metabolism. (Wikipedia) Cardiolipin biosynthesis occurs mainly in the mitochondria, but there also exists an alternative synthesis route for CDP-diacylglycerol that takes place in the endoplasmic reticulum. This second route may supplement this pathway. All membrane-localized enzymes are coloured dark green in the image. First, dihydroxyacetone phosphate (or glycerone phosphate) from glycolysis is used by the cytosolic enzyme glycerol-3-phosphate dehydrogenase [NAD(+)] to synthesize sn-glycerol 3-phosphate. Second, the mitochondrial outer membrane enzyme glycerol-3-phosphate acyltransferase esterifies an acyl-group to the sn-1 position of sn-glycerol 3-phosphate to form 1-acyl-sn-glycerol 3-phosphate (lysophosphatidic acid or LPA). Third, the enzyme 1-acyl-sn-glycerol-3-phosphate acyltransferase converts LPA into phosphatidic acid (PA or 1,2-diacyl-sn-glycerol 3-phosphate) by esterifying an acyl-group to the sn-2 position of the glycerol backbone. PA is then transferred to the inner mitochondrial membrane to continue cardiolipin synthesis. Fourth, magnesium-dependent phosphatidate cytidylyltransferase catalyzes the conversion of PA into CDP-diacylglycerol. Fifth, CDP-diacylglycerol--glycerol-3-phosphate 3-phosphatidyltransferase synthesizes phosphatidylglycerophosphate (PGP). Sixth, phosphatidylglycerophosphatase and protein-tyrosine phosphatase dephosphorylates PGP to form phosphatidylglycerol (PG). Last, cardiolipin synthase catalyzes the synthesis of cardiolipin by transferring a phosphatidyl group from a second CDP-diacylglycerol to PG. It requires a divalent metal cation cofactor. Newly synthesized cardiolipins undergo remodeling, a process carried out by the enzyme tafazzin. A mutated tafazzin gene disrupts this post-synthetic remodeling and causes Barth syndrome (BTHS), an X-linked human disease (PMID: 16973164). BTHS patients seem to lack acyl specificity and consequently, many potential cardiolipin species can exist (PMID: 16226238).

## References
PMID 16678169, PMID 21173190, PMID 22409430, PMID 18238778, PMID 16460752, PMID 24549054, PMID 7772607, PMID 14702039, PMID 17974005